A KEGG organism pathway
Organism: Methanosarcina sp. WWM596 (Prokaryotes > Archaea > Methanobacteriota > Methanosarcina)
Genes are placed on KEGG's reference pathway by orthology. The organism may not use every step.

Reaction sequence 1
(1) 2-Oxoglutarate + Acetyl-CoA => (R)-2-Hydroxybutane-1,2,4-tricarboxylate. Acetyl-CoA + H2O + 2-Oxoglutarate <=> (R)-2-Hydroxybutane-1,2,4-tricarboxylate + CoA (R00271, EC 2.3.3.14). Catalysed by methanogen homocitrate synthase: MSWHS_1780.
(2) (R)-2-Hydroxybutane-1,2,4-tricarboxylate => (Z)-But-1-ene-1,2,4-tricarboxylate. (R)-2-Hydroxybutane-1,2,4-tricarboxylate <=> (Z)-But-1-ene-1,2,4-tricarboxylate + H2O (R03444, EC 4.2.1.114). Catalysed by methanogen homoaconitase large subunit: MSWHS_1027; methanogen homoaconitase small subunit: MSWHS_0885.
(3) (Z)-But-1-ene-1,2,4-tricarboxylate => Homoisocitrate. Homoisocitrate <=> (Z)-But-1-ene-1,2,4-tricarboxylate + H2O (R04371, EC 4.2.1.114). Catalysed by methanogen homoaconitase large subunit: MSWHS_1027; methanogen homoaconitase small subunit: MSWHS_0885.
  Alternative to steps 2-3: (R)-2-Hydroxybutane-1,2,4-tricarboxylate <=> Homoisocitrate (R09720, EC 4.2.1.114). Catalysed by methanogen homoaconitase large subunit: MSWHS_1027; methanogen homoaconitase small subunit: MSWHS_0885.
(4) Homoisocitrate => 2-Oxoadipate. Homoisocitrate + NAD+ <=> 2-Oxoadipate + CO2 + NADH + H+ (R01934, EC 1.1.1.87). Catalysed by methanogen homoisocitrate dehydrogenase: MSWHS_0888.
(5) 2-Oxoadipate + Acetyl-CoA => (R)-(Homo)2-citrate. 2-Oxoadipate + Acetyl-CoA + H2O <=> (R)-(Homo)2-citrate + CoA (R08331, EC 2.3.3.-). Catalysed by methanogen homocitrate synthase: MSWHS_1780.
(6) (R)-(Homo)2-citrate => cis-(Homo)2-aconitate. (R)-(Homo)2-citrate <=> cis-(Homo)2-aconitate + H2O (R10392, EC 4.2.1.114). Catalysed by methanogen homoaconitase large subunit: MSWHS_1027; methanogen homoaconitase small subunit: MSWHS_0885.
(7) cis-(Homo)2-aconitate => (-)-threo-Iso(homo)2-citrate. cis-(Homo)2-aconitate + H2O <=> (-)-threo-Iso(homo)2-citrate (R10393, EC 4.2.1.114). Catalysed by methanogen homoaconitase large subunit: MSWHS_1027; methanogen homoaconitase small subunit: MSWHS_0885.
  Alternative to steps 6-7: (R)-(Homo)2-citrate <=> (-)-threo-Iso(homo)2-citrate (R10391, EC 4.2.1.114). Catalysed by methanogen homoaconitase large subunit: MSWHS_1027; methanogen homoaconitase small subunit: MSWHS_0885.
(8) (-)-threo-Iso(homo)2-citrate => 2-Oxopimelate. (-)-threo-Iso(homo)2-citrate + NAD+ <=> 2-Oxopimelate + CO2 + NADH + H+ (R08214, EC 1.1.1.-). Catalysed by methanogen homoisocitrate dehydrogenase: MSWHS_0888.
(9) 2-Oxopimelate + Acetyl-CoA => (R)-(Homo)3-citrate. 2-Oxopimelate + Acetyl-CoA + H2O <=> (R)-(Homo)3-citrate + CoA (R08332, EC 2.3.3.-). Catalysed by methanogen homocitrate synthase: MSWHS_1780.
(10) (R)-(Homo)3-citrate => cis-(Homo)3-aconitate. (R)-(Homo)3-citrate <=> cis-(Homo)3-aconitate + H2O (R10395, EC 4.2.1.114). Catalysed by methanogen homoaconitase large subunit: MSWHS_1027; methanogen homoaconitase small subunit: MSWHS_0885.
(11) cis-(Homo)3-aconitate => (-)-threo-Iso(homo)3-citrate. cis-(Homo)3-aconitate + H2O <=> (-)-threo-Iso(homo)3-citrate (R10396, EC 4.2.1.114). Catalysed by methanogen homoaconitase large subunit: MSWHS_1027; methanogen homoaconitase small subunit: MSWHS_0885.
  Alternative to steps 10-11: (R)-(Homo)3-citrate <=> (-)-threo-Iso(homo)3-citrate (R10394, EC 4.2.1.114). Catalysed by methanogen homoaconitase large subunit: MSWHS_1027; methanogen homoaconitase small subunit: MSWHS_0885.
(12) (-)-threo-Iso(homo)3-citrate => 2-Oxosuberate. (-)-threo-Iso(homo)3-citrate + NAD+ <=> 2-Oxosuberate + CO2 + NADH + H+ (R08215, EC 1.1.1.-). Catalysed by methanogen homoisocitrate dehydrogenase: MSWHS_0888.

Reaction sequence 2
(1) L-Glutamine => Carbamoyl phosphate. 2 ATP + L-Glutamine + HCO3- + H2O <=> 2 ADP + Orthophosphate + L-Glutamate + Carbamoyl phosphate (R00575, EC 6.3.5.5). Catalysed by carbamoyl-phosphate synthase large subunit: MSWHS_1574; carbamoyl-phosphate synthase small subunit: MSWHS_1573.
(2) Carbamoyl phosphate => N-Carbamoyl-L-aspartate. Carbamoyl phosphate + L-Aspartate <=> Orthophosphate + N-Carbamoyl-L-aspartate (R01397, EC 2.1.3.2). Catalysed by aspartate carbamoyltransferase catalytic subunit: MSWHS_1921; aspartate carbamoyltransferase regulatory subunit: MSWHS_1922.
(3) N-Carbamoyl-L-aspartate => (S)-Dihydroorotate. (S)-Dihydroorotate + H2O <=> N-Carbamoyl-L-aspartate (R01993, EC 3.5.2.3). Catalysed by dihydroorotase: MSWHS_2506.
(4) (S)-Dihydroorotate => Orotate. (S)-Dihydroorotate + NAD+ <=> Orotate + H+ + NADH (R01869, EC 1.3.1.14). Catalysed by dihydroorotate dehydrogenase electron transfer subunit: MSWHS_2319; dihydroorotate dehydrogenase (NAD+) catalytic subunit: MSWHS_2320.
(5) Orotate + 5-Phospho-alpha-D-ribose 1-diphosphate => Orotidine 5'-phosphate. Orotidine 5'-phosphate + Diphosphate <=> Orotate + 5-Phospho-alpha-D-ribose 1-diphosphate (R01870, EC 2.4.2.10). Catalysed by orotate phosphoribosyltransferase: MSWHS_1100.
(6) Orotidine 5'-phosphate => UMP. Orotidine 5'-phosphate <=> UMP + CO2 (R00965, EC 4.1.1.23). Catalysed by orotidine-5'-phosphate decarboxylase: MSWHS_2684.

Reaction sequence 3
(1) 5-Amino-6-(1-D-ribitylamino)uracil => 5-Amino-5-(4-hydroxybenzyl)-6-(D-ribitylimino)-5,6-dihydrouracil. 5-Amino-6-(1-D-ribitylamino)uracil + L-Tyrosine + S-Adenosyl-L-methionine <=> 5-Amino-5-(4-hydroxybenzyl)-6-(D-ribitylimino)-5,6-dihydrouracil + Iminoglycine + L-Methionine + 5'-Deoxyadenosine (R12161, EC 2.5.1.147). Catalysed by 5-amino-6-(D-ribitylamino)uracil---L-tyrosine 4-hydroxyphenyl transferase: MSWHS_3169, MSWHS_3170.
(2) 5-Amino-5-(4-hydroxybenzyl)-6-(D-ribitylimino)-5,6-dihydrouracil => 7,8-Didemethyl-8-hydroxy-5-deazariboflavin. 5-Amino-5-(4-hydroxybenzyl)-6-(D-ribitylimino)-5,6-dihydrouracil + S-Adenosyl-L-methionine <=> 7,8-Didemethyl-8-hydroxy-5-deazariboflavin + Ammonia + L-Methionine + 5'-Deoxyadenosine (R12162, EC 4.3.1.32). Catalysed by 7,8-didemethyl-8-hydroxy-5-deazariboflavin synthase: MSWHS_3168.
(3) New starting compound: (2S)-2-Phospholactate => (2S)-Lactyl-2-diphospho-5'-guanosine. (2S)-2-Phospholactate + GTP <=> (2S)-Lactyl-2-diphospho-5'-guanosine + Diphosphate (R09397, EC 2.7.7.68). Catalysed by 2-phospho-L-lactate/phosphoenolpyruvate guanylyltransferase: MSWHS_3171.
(4) (2S)-Lactyl-2-diphospho-5'-guanosine + 7,8-Didemethyl-8-hydroxy-5-deazariboflavin => Coenzyme F420-0. 7,8-Didemethyl-8-hydroxy-5-deazariboflavin + (2S)-Lactyl-2-diphospho-5'-guanosine <=> Coenzyme F420-0 + GMP (R09398, EC 2.7.8.28). Catalysed by LPPG:FO 2-phospho-L-lactate transferase: MSWHS_0475.
(5) Coenzyme F420-0 => Coenzyme F420-1. Coenzyme F420-0 + GTP + L-Glutamate <=> Coenzyme F420-1 + GDP + Orthophosphate (R09399, EC 6.3.2.31). Catalysed by coenzyme F420-0:L-glutamate ligase / coenzyme F420-1:gamma-L-glutamate ligase: MSWHS_3295.
(6) Coenzyme F420-1 => Coenzyme F420. Coenzyme F420-1 + GTP + L-Glutamate <=> Coenzyme F420 + GDP + Orthophosphate (R09400, EC 6.3.2.34). Catalysed by coenzyme F420-0:L-glutamate ligase / coenzyme F420-1:gamma-L-glutamate ligase: MSWHS_3295.

Reaction sequence 4
(1) D-Glyceraldehyde 3-phosphate => (5-Formylfuran-3-yl)methyl phosphate. (5-Formylfuran-3-yl)methyl phosphate + Orthophosphate + 2 H2O <=> 2 D-Glyceraldehyde 3-phosphate (R10935, EC 4.2.3.153). Catalysed by (5-formylfuran-3-yl)methyl phosphate synthase: MSWHS_0497.
(2) (5-Formylfuran-3-yl)methyl phosphate => [5-(Aminomethyl)furan-3-yl]methyl phosphate. (5-Formylfuran-3-yl)methyl phosphate + L-Alanine <=> [5-(Aminomethyl)furan-3-yl]methyl phosphate + Pyruvate (R11038, EC 2.6.1.108). Catalysed by (5-formylfuran-3-yl)methyl phosphate transaminase: MSWHS_2230.
(3) [5-(Aminomethyl)furan-3-yl]methyl phosphate => [5-(Aminomethyl)furan-3-yl]methyl diphosphate. [5-(Aminomethyl)furan-3-yl]methyl phosphate + ATP <=> [5-(Aminomethyl)furan-3-yl]methyl diphosphate + ADP (R11039, EC 2.7.4.31). Catalysed by 5-(aminomethyl)-3-furanmethanol phosphate kinase: MSWHS_3185.
(4) New starting compound: L-Tyrosine => Tyramine. L-Tyrosine <=> Tyramine + CO2 (R00736, EC 4.1.1.25). Catalysed by tyrosine decarboxylase / aspartate 1-decarboxylase: MSWHS_3405.
(5) Tyramine => gamma-Glutamyltyramine. ATP + Tyramine + L-Glutamate <=> ADP + Orthophosphate + gamma-Glutamyltyramine (R10902, EC 6.3.4.24). Catalysed by tyramine---L-glutamate ligase: MSWHS_3183.
(6) [5-(Aminomethyl)furan-3-yl]methyl diphosphate + gamma-Glutamyltyramine => (4-{4-[2-(gamma-L-Glutamylamino)ethyl]phenoxymethyl}furan-2-yl)methanamine. [5-(Aminomethyl)furan-3-yl]methyl diphosphate + gamma-Glutamyltyramine <=> (4-{4-[2-(gamma-L-Glutamylamino)ethyl]phenoxymethyl}furan-2-yl)methanamine + Diphosphate (R11040, EC 2.5.1.131). Catalysed by (4-(4-[2-(gamma-L-glutamylamino)ethyl]phenoxymethyl)furan-2-yl)methanamine synthase: MSWHS_3184.

Reaction sequence 5
(1) UMP <=> UDP. ATP + UMP <=> ADP + UDP (R00158, EC 2.7.4.22). Catalysed by uridylate kinase: MSWHS_0285.
(2) UDP <=> UTP. ATP + UDP <=> ADP + UTP (R00156, EC 2.7.4.6). Catalysed by nucleoside-diphosphate kinase: MSWHS_1344.
(3) UTP => CTP. ATP + UTP + Ammonia <=> ADP + Orthophosphate + CTP (R00571, EC 6.3.4.2). Catalysed by CTP synthase: MSWHS_3013. Alternatively: ATP + UTP + L-Glutamine + H2O <=> ADP + Orthophosphate + CTP + L-Glutamate (R00573, EC 6.3.4.2). Catalysed by CTP synthase: MSWHS_3013.
(4) CTP <=> CDP. ATP + CDP <=> ADP + CTP (R00570, EC 2.7.4.6). Catalysed by nucleoside-diphosphate kinase: MSWHS_1344.

Reaction sequence 6
(1) GTP => (8S)-3',8-Cyclo-7,8-dihydroguanosine 5'-triphosphate. GTP + S-Adenosyl-L-methionine + Reduced acceptor <=> (8S)-3',8-Cyclo-7,8-dihydroguanosine 5'-triphosphate + 5'-Deoxyadenosine + L-Methionine + Acceptor (R09394, EC 4.1.99.22). Catalysed by GTP 3',8-cyclase: MSWHS_3324.
(2) (8S)-3',8-Cyclo-7,8-dihydroguanosine 5'-triphosphate => Precursor Z. (8S)-3',8-Cyclo-7,8-dihydroguanosine 5'-triphosphate + H2O <=> Precursor Z + Diphosphate (R11372, EC 4.6.1.17). Catalysed by cyclic pyranopterin monophosphate synthase: MSWHS_2862.
(3) Precursor Z => Molybdopterin. Precursor Z + 2 Thiocarboxy-[sulfur-carrier protein] <=> Molybdopterin + 2 Sulfur-carrier protein (R09395, EC 2.8.1.12). Catalysed by molybdopterin synthase catalytic subunit: MSWHS_1775.
(4) Molybdopterin => Adenylated molybdopterin. ATP + Molybdopterin <=> Diphosphate + Adenylated molybdopterin (R09726, EC 2.7.7.75). Catalysed by molybdopterin adenylyltransferase: MSWHS_0130.
(5) Adenylated molybdopterin => Molybdoenzyme molybdenum cofactor. Adenylated molybdopterin + Molybdate <=> Molybdoenzyme molybdenum cofactor + AMP + H2O (R09735, EC 2.10.1.1). Catalysed by molybdopterin molybdotransferase: MSWHS_0567, MSWHS_2049.

Reaction sequence 7 (genes listed for only part of it)
(1) Glycine + NAD+ => ADP-5-ethyl-4-methylthiazole-2-carboxylate. NAD+ + Glycine + Hydrogen sulfide <=> Nicotinamide + ADP-5-ethyl-4-methylthiazole-2-carboxylate + 3 H2O (R12026, EC 2.4.2.59). Catalysed by sulfide-dependent adenosine diphosphate thiazole synthase: MSWHS_1554.
(2) ADP-5-ethyl-4-methylthiazole-2-carboxylate => 2-(2-Carboxy-4-methylthiazol-5-yl)ethyl phosphate. Reaction R10711. No gene is listed for this step.
(3) New starting compound: Aminoimidazole ribotide => 4-Amino-2-methyl-5-(phosphooxymethyl)pyrimidine. Aminoimidazole ribotide + S-Adenosyl-L-methionine <=> 4-Amino-2-methyl-5-(phosphooxymethyl)pyrimidine + 5'-Deoxyadenosine + L-Methionine + Formate + CO (R03472, EC 4.1.99.17). Catalysed by phosphomethylpyrimidine synthase: MSWHS_1229, MSWHS_2070.
(4) 4-Amino-2-methyl-5-(phosphooxymethyl)pyrimidine => 4-Amino-5-hydroxymethyl-2-methylpyrimidine diphosphate. ATP + 4-Amino-2-methyl-5-(phosphooxymethyl)pyrimidine <=> ADP + 4-Amino-5-hydroxymethyl-2-methylpyrimidine diphosphate (R04509, EC 2.7.4.7). Catalysed by hydroxymethylpyrimidine kinase / phosphomethylpyrimidine kinase / thiamine-phosphate diphosphorylase: MSWHS_0635.
(5) 4-Amino-5-hydroxymethyl-2-methylpyrimidine diphosphate + 2-(2-Carboxy-4-methylthiazol-5-yl)ethyl phosphate => Thiamin monophosphate. 4-Amino-5-hydroxymethyl-2-methylpyrimidine diphosphate + 2-(2-Carboxy-4-methylthiazol-5-yl)ethyl phosphate <=> Thiamin monophosphate + Diphosphate + CO2 (R10712, EC 2.5.1.3). Catalysed by thiamine-phosphate pyrophosphorylase: MSWHS_1541; hydroxymethylpyrimidine kinase / phosphomethylpyrimidine kinase / thiamine-phosphate diphosphorylase: MSWHS_0635.
(6) Thiamin monophosphate => Thiamin diphosphate. ATP + Thiamin monophosphate <=> ADP + Thiamin diphosphate (R00617, EC 2.7.4.16). Catalysed by thiamine-monophosphate kinase: MSWHS_3359.

Reaction sequence 8
(1) IMP => N6-(1,2-Dicarboxyethyl)-AMP. GTP + IMP + L-Aspartate <=> GDP + Orthophosphate + N6-(1,2-Dicarboxyethyl)-AMP (R01135, EC 6.3.4.4). Catalysed by adenylosuccinate synthase: MSWHS_0591.
(2) N6-(1,2-Dicarboxyethyl)-AMP => AMP. N6-(1,2-Dicarboxyethyl)-AMP <=> Fumarate + AMP (R01083, EC 4.3.2.2). Catalysed by adenylosuccinate lyase: MSWHS_2265.
(3) AMP => ADP. ATP + AMP <=> 2 ADP (R00127, EC 2.7.4.3). Catalysed by adenylate kinase: MSWHS_0708; adenylate kinase: MSWHS_0934.
(4) ADP => ATP. ATP + NDP <=> ADP + Nucleoside triphosphate (R00331, EC 2.7.4.6). Catalysed by nucleoside-diphosphate kinase: MSWHS_1344.

Reaction sequence 9
(1) Sirohydrochlorin => Nickel-sirohydrochlorin. Sirohydrochlorin + Nickel(2+) <=> Nickel-sirohydrochlorin + 2 H+ (R11626, EC 4.99.1.11). Catalysed by sirohydrochlorin cobalto/nickelchelatase: MSWHS_2588.
(2) Nickel-sirohydrochlorin => Nickel-sirohydrochlorin a,c-diamide. Nickel-sirohydrochlorin + 2 ATP + 2 L-Glutamine + 2 H2O <=> Nickel-sirohydrochlorin a,c-diamide + 2 ADP + 2 L-Glutamate + 2 Orthophosphate (R11627, EC 6.3.5.12). Catalysed by Ni-sirohydrochlorin a,c-diamide synthase: MSWHS_2584.
(3) Nickel-sirohydrochlorin a,c-diamide => 15,17(3)-Seco-F430-17(3)-acid. ATP + Nickel-sirohydrochlorin a,c-diamide + 3 Reduced acceptor + H2O <=> ADP + Orthophosphate + 15,17(3)-Seco-F430-17(3)-acid + 3 Acceptor (R11628, EC 6.3.3.7). Catalysed by Ni-sirohydrochlorin a,c-diamide reductive cyclase subunit CfbC: MSWHS_2585; Ni-sirohydrochlorin a,c-diamide reductive cyclase subunit CfbD: MSWHS_2586.
(4) 15,17(3)-Seco-F430-17(3)-acid => Coenzyme F430. 15,17(3)-Seco-F430-17(3)-acid + ATP <=> Coenzyme F430 + ADP + Orthophosphate (R11629, EC 6.4.1.9). Catalysed by coenzyme F430 synthetase: MSWHS_2587.

Reaction sequence 10
(1) Siroheme => 12,18-Didecarboxysiroheme. Siroheme <=> 12,18-Didecarboxysiroheme + 2 CO2 (R12000, EC 4.1.1.111). Catalysed by siroheme decarboxylase: MSWHS_2326, MSWHS_2327.
(2) 12,18-Didecarboxysiroheme <=> Fe-coproporphyrin III (R12001). Catalysed by Fe-coproporphyrin III synthase: MSWHS_2945.
(3) Fe-coproporphyrin III => Heme. Fe-coproporphyrin III + 2 S-Adenosyl-L-methionine <=> Heme + 2 CO2 + 2 5'-Deoxyadenosine + 2 L-Methionine (R12002, EC 1.3.98.6). Catalysed by AdoMet-dependent heme synthase: MSWHS_2328.

Reaction sequence 11 (genes listed for only part of it)
(1) Uroporphyrinogen III => Precorrin 2. 2 S-Adenosyl-L-methionine + Uroporphyrinogen III <=> 2 S-Adenosyl-L-homocysteine + Precorrin 2 (R03194, EC 2.1.1.107). Catalysed by uroporphyrin-III C-methyltransferase: MSWHS_2947.
(2) Precorrin 2 => Sirohydrochlorin. Precorrin 2 + NAD+ <=> Sirohydrochlorin + NADH + H+ (R03947, EC 1.3.1.76). Catalysed by precorrin-2 dehydrogenase: MSWHS_2325.
(3) Sirohydrochlorin => Cobalt-sirohydrochlorin. Sirohydrochlorin + Cobalt ion <=> Cobalt-sirohydrochlorin + 2 H+ (R05807, EC 4.99.1.3). Catalysed by sirohydrochlorin cobalto/nickelchelatase: MSWHS_2588.
(4) Cobalt-sirohydrochlorin => Cobalt-factor III. Cobalt-sirohydrochlorin + S-Adenosyl-L-methionine <=> Cobalt-factor III + S-Adenosyl-L-homocysteine (R05808, EC 2.1.1.151). Catalysed by precorrin-2/cobalt-factor-2 C20-methyltransferase: MSWHS_2097.
(5) Cobalt-factor III => Cobalt-precorrin 4. S-Adenosyl-L-methionine + Cobalt-factor III + Reduced acceptor <=> S-Adenosyl-L-homocysteine + Cobalt-precorrin 4 + Acceptor (R11580, EC 2.1.1.272). Catalysed by precorrin-3B C17-methyltransferase / cobalt-factor III methyltransferase: MSWHS_2101.
(6) Cobalt-precorrin 4 => Cobalt-precorrin 5A. Cobalt-precorrin 4 + S-Adenosyl-L-methionine <=> Cobalt-precorrin 5A + S-Adenosyl-L-homocysteine (R05810, EC 2.1.1.271). Catalysed by precorrin-4/cobalt-precorrin-4 C11-methyltransferase: MSWHS_2098.
(7) Cobalt-precorrin 5A => Cobalt-precorrin 5B. Cobalt-precorrin 5A + H2O <=> Cobalt-precorrin 5B + Acetaldehyde (R07772, EC 3.7.1.12). Catalysed by cobalt-precorrin 5A hydrolase: MSWHS_2099, MSWHS_2100.
(8) Cobalt-precorrin 5B => Cobalt-precorrin 6. Cobalt-precorrin 5B + S-Adenosyl-L-methionine <=> Cobalt-precorrin 6 + S-Adenosyl-L-homocysteine (R07773, EC 2.1.1.195). Catalysed by cobalt-precorrin-5B (C1)-methyltransferase: MSWHS_0340.
(9) Cobalt-precorrin 6 => Cobalt-dihydro-precorrin 6. Reaction R05812. No gene is listed for this step.
(10) Cobalt-dihydro-precorrin 6 => Cobalt-precorrin 7. Cobalt-dihydro-precorrin 6 + S-Adenosyl-L-methionine <=> Cobalt-precorrin 7 + S-Adenosyl-L-homocysteine + CO2 (R07774, EC 2.1.1.196). Catalysed by cobalt-precorrin-6B (C15)-methyltransferase: MSWHS_2096.
(11) Cobalt-precorrin 7 => Cobalt-precorrin 8. Cobalt-precorrin 7 + S-Adenosyl-L-methionine <=> Cobalt-precorrin 8 + S-Adenosyl-L-homocysteine (R07775, EC 2.1.1.289). Catalysed by cobalt-precorrin-7 (C5)-methyltransferase: MSWHS_0339.
(12) Cobalt-precorrin 8 <=> Cobyrinate (R05814, EC 5.4.99.60). Catalysed by precorrin-8X/cobalt-precorrin-8 methylmutase: MSWHS_2102.
(13) Cobyrinate => Cob(II)yrinate a,c diamide. Cobyrinate + 2 L-Glutamine + 2 ATP + 2 H2O <=> Cob(II)yrinate a,c diamide + 2 L-Glutamate + 2 ADP + 2 Orthophosphate (R05815, EC 6.3.5.11). Catalysed by cobyrinic acid a,c-diamide synthase: MSWHS_3323.

Reaction sequence 12 (genes listed for only part of it)
(1) L-Glutamate => L-Glutamyl-tRNA(Glu). tRNA(Glu) + L-Glutamate + ATP <=> L-Glutamyl-tRNA(Glu) + Diphosphate + AMP (R05578, EC 6.1.1.17). Catalysed by glutamyl-tRNA synthetase: MSWHS_2316.
(2) L-Glutamyl-tRNA(Glu) => (S)-4-Amino-5-oxopentanoate. L-Glutamyl-tRNA(Glu) + NADPH + H+ <=> (S)-4-Amino-5-oxopentanoate + tRNA(Glu) + NADP+ (R04109, EC 1.2.1.70). Catalysed by glutamyl-tRNA reductase: MSWHS_2324.
(3) (S)-4-Amino-5-oxopentanoate => 5-Aminolevulinate. 5-Aminolevulinate <=> (S)-4-Amino-5-oxopentanoate (R02272, EC 5.4.3.8). Catalysed by glutamate-1-semialdehyde 2,1-aminomutase: MSWHS_2322.
(4) 5-Aminolevulinate => Porphobilinogen. 2 5-Aminolevulinate <=> Porphobilinogen + 2 H2O (R00036, EC 4.2.1.24). Catalysed by porphobilinogen synthase: MSWHS_2323.
(5) Porphobilinogen => Hydroxymethylbilane. 4 Porphobilinogen + H2O <=> Hydroxymethylbilane + 4 Ammonia (R00084, EC 2.5.1.61). Catalysed by hydroxymethylbilane synthase: MSWHS_2321.
(6) Hydroxymethylbilane => Uroporphyrinogen III. Hydroxymethylbilane <=> Uroporphyrinogen III + H2O (R03165, EC 4.2.1.75). Catalysed by uroporphyrinogen-III synthase: MSWHS_2946.
(7) Uroporphyrinogen III => Coproporphyrinogen III. Uroporphyrinogen III <=> Coproporphyrinogen III + 4 CO2 (R03197, EC 4.1.1.37). Catalysed by uroporphyrinogen decarboxylase: MSWHS_2474.
(8) Coproporphyrinogen III => Protoporphyrinogen IX. Reaction R03220 or R06895. No gene is listed for this step.
(9) Protoporphyrinogen IX => Protoporphyrin. Reaction R03222 or R09489 or R12605. No gene is listed for this step.
(10) Protoporphyrin => Heme. Reaction R00310. No gene is listed for this step.

Reaction sequence 13 (genes listed for only part of it)
(1) Uroporphyrinogen III => Precorrin 2. Reaction R03194 (MSWHS_2947), as in step 1 of reaction sequence 11.
(2) Precorrin 2 => Precorrin 3A. S-Adenosyl-L-methionine + Precorrin 2 <=> S-Adenosyl-L-homocysteine + Precorrin 3A + H+ (R03948, EC 2.1.1.130). Catalysed by precorrin-2/cobalt-factor-2 C20-methyltransferase: MSWHS_2097.
(3) Precorrin 3A => Precorrin 3B. Reaction R05217. No gene is listed for this step.
(4) Precorrin 3B => Precorrin 4. S-Adenosyl-L-methionine + Precorrin 3B <=> S-Adenosyl-L-homocysteine + Precorrin 4 (R05180, EC 2.1.1.131). Catalysed by precorrin-3B C17-methyltransferase / cobalt-factor III methyltransferase: MSWHS_2101.
(5) Precorrin 4 => Precorrin 5. S-Adenosyl-L-methionine + Precorrin 4 <=> S-Adenosyl-L-homocysteine + Precorrin 5 (R05181, EC 2.1.1.133). Catalysed by precorrin-4/cobalt-precorrin-4 C11-methyltransferase: MSWHS_2098.
(6) Precorrin 5 => Precorrin 6X. Reaction R05219. No gene is listed for this step.
(7) Precorrin 6X => Precorrin 6Y. Reaction R05150. No gene is listed for this step.
(8) Precorrin 6Y => Precorrin 8X. Reaction R05149. No gene is listed for this step.
(9) Precorrin 8X <=> Hydrogenobyrinate (R05177, EC 5.4.99.61). Catalysed by precorrin-8X/cobalt-precorrin-8 methylmutase: MSWHS_2102.
(10) Hydrogenobyrinate => Hydrogenobyrinate a,c diamide. Hydrogenobyrinate + 2 L-Glutamine + 2 ATP + 2 H2O <=> Hydrogenobyrinate a,c diamide + 2 Orthophosphate + 2 L-Glutamate + 2 ADP (R05224, EC 6.3.5.9). Catalysed by cobyrinic acid a,c-diamide synthase: MSWHS_3323.
(11) Hydrogenobyrinate a,c diamide => Cob(II)yrinate a,c diamide. Hydrogenobyrinate a,c diamide + Cobalt ion + ATP + H2O <=> Cob(II)yrinate a,c diamide + Orthophosphate + ADP + H+ (R05227, EC 6.6.1.2). Catalysed by cobaltochelatase CobN: MSWHS_0270, MSWHS_0273, MSWHS_0274, MSWHS_2493.

Reaction sequence 14 (genes listed for only part of it)
(1) GTP => 2,5-Diamino-6-(5-phospho-D-ribosylamino)pyrimidin-4(3H)-one. GTP + 4 H2O <=> Formate + 2,5-Diamino-6-(5-phospho-D-ribosylamino)pyrimidin-4(3H)-one + 2 Orthophosphate (R00425, EC 3.5.4.25). Catalysed by 3,4-dihydroxy 2-butanone 4-phosphate synthase / GTP cyclohydrolase II: MSWHS_2142.
(2) 2,5-Diamino-6-(5-phospho-D-ribosylamino)pyrimidin-4(3H)-one => 2,5-Diamino-6-(5-phospho-D-ribitylamino)pyrimidin-4(3H)-one. 2,5-Diamino-6-(5-phospho-D-ribosylamino)pyrimidin-4(3H)-one + NADH + H+ <=> 2,5-Diamino-6-(5-phospho-D-ribitylamino)pyrimidin-4(3H)-one + NAD+ (R09375, EC 1.1.1.302). Catalysed by 2,5-diamino-6-(ribosylamino)-4(3H)-pyrimidinone 5'-phosphate reductase: MSWHS_0571, MSWHS_2005. Alternatively: 2,5-Diamino-6-(5-phospho-D-ribosylamino)pyrimidin-4(3H)-one + NADPH + H+ <=> 2,5-Diamino-6-(5-phospho-D-ribitylamino)pyrimidin-4(3H)-one + NADP+ (R09376, EC 1.1.1.302). Catalysed by 2,5-diamino-6-(ribosylamino)-4(3H)-pyrimidinone 5'-phosphate reductase: MSWHS_0571, MSWHS_2005.
(3) 2,5-Diamino-6-(5-phospho-D-ribitylamino)pyrimidin-4(3H)-one => 5-Amino-6-(5'-phospho-D-ribitylamino)uracil. Reaction R09377. No gene is listed for this step.
(4) 5-Amino-6-(5'-phospho-D-ribitylamino)uracil => 5-Amino-6-(1-D-ribitylamino)uracil. Reaction R07280. No gene is listed for this step.
(5) New starting compound: D-Ribulose 5-phosphate => L-3,4-Dihydroxybutan-2-one 4-phosphate. D-Ribulose 5-phosphate <=> L-3,4-Dihydroxybutan-2-one 4-phosphate + Formate (R07281, EC 4.1.99.12). Catalysed by 3,4-dihydroxy 2-butanone 4-phosphate synthase: MSWHS_2366; 3,4-dihydroxy 2-butanone 4-phosphate synthase / GTP cyclohydrolase II: MSWHS_2142.
(6) 5-Amino-6-(1-D-ribitylamino)uracil + L-3,4-Dihydroxybutan-2-one 4-phosphate => 6,7-Dimethyl-8-(D-ribityl)lumazine. 5-Amino-6-(1-D-ribitylamino)uracil + L-3,4-Dihydroxybutan-2-one 4-phosphate <=> 6,7-Dimethyl-8-(D-ribityl)lumazine + 2 H2O + Orthophosphate (R04457, EC 2.5.1.78). Catalysed by 6,7-dimethyl-8-ribityllumazine synthase: MSWHS_1253.
(7) 6,7-Dimethyl-8-(D-ribityl)lumazine => Riboflavin. 2 6,7-Dimethyl-8-(D-ribityl)lumazine <=> Riboflavin + 5-Amino-6-(1-D-ribitylamino)uracil (R00066, EC 2.5.1.9). Catalysed by riboflavin synthase: MSWHS_1252.
(8) Riboflavin => FMN. Reaction R00549. No gene is listed for this step.
(9) FMN => FAD. Reaction R00161. No gene is listed for this step.

Reaction sequence 15 (genes listed for only part of it)
(1) L-Aspartate => Iminoaspartate. L-Aspartate + NAD+ <=> Iminoaspartate + NADH + H+ (R07410, EC 1.4.1.21). Catalysed by aspartate dehydrogenase: MSWHS_2569. Alternatively: L-Aspartate + NADP+ <=> Iminoaspartate + NADPH + H+ (R07407, EC 1.4.1.21). Catalysed by aspartate dehydrogenase: MSWHS_2569.
(2) Iminoaspartate => Quinolinate. Quinolinate + 2 H2O + Orthophosphate <=> Iminoaspartate + Glycerone phosphate (R04292, EC 2.5.1.72). Catalysed by quinolinate synthase: MSWHS_2570.
(3) Quinolinate => Nicotinate D-ribonucleotide. Nicotinate D-ribonucleotide + Diphosphate + CO2 <=> Quinolinate + 5-Phospho-alpha-D-ribose 1-diphosphate (R03348, EC 2.4.2.19). Catalysed by nicotinate-nucleotide pyrophosphorylase (carboxylating): MSWHS_0238, MSWHS_2567.
(4) Nicotinate D-ribonucleotide => Deamino-NAD+. Reaction R03005. No gene is listed for this step.
(5) Deamino-NAD+ => NAD+. ATP + Deamino-NAD+ + Ammonia <=> AMP + Diphosphate + NAD+ (R00189, EC 6.3.1.5). Catalysed by NAD+ synthase: MSWHS_0662, MSWHS_2659.

Reaction sequence 16 (genes listed for only part of it)
(1) 3-Methyl-2-oxobutanoic acid => 2-Dehydropantoate. Reaction R01226. No gene is listed for this step.
(2) 2-Dehydropantoate => (R)-Pantoate. Reaction R02472. No gene is listed for this step.
(3) (R)-Pantoate => (R)-4-Phosphopantoate. ATP + (R)-Pantoate <=> ADP + (R)-4-Phosphopantoate (R09378, EC 2.7.1.169). Catalysed by pantoate kinase: MSWHS_2833.
(4) (R)-4-Phosphopantoate => D-4'-Phosphopantothenate. ATP + (R)-4-Phosphopantoate + beta-Alanine <=> AMP + Diphosphate + D-4'-Phosphopantothenate (R09379, EC 6.3.2.36). Catalysed by 4-phosphopantoate---beta-alanine ligase: MSWHS_2834.
(5) D-4'-Phosphopantothenate => (R)-4'-Phosphopantothenoyl-L-cysteine. CTP + D-4'-Phosphopantothenate + L-Cysteine <=> CMP + Diphosphate + (R)-4'-Phosphopantothenoyl-L-cysteine (R04231, EC 6.3.2.5). Catalysed by phosphopantothenoylcysteine decarboxylase / phosphopantothenate---cysteine ligase: MSWHS_2832.
(6) (R)-4'-Phosphopantothenoyl-L-cysteine => Pantetheine 4'-phosphate. (R)-4'-Phosphopantothenoyl-L-cysteine <=> Pantetheine 4'-phosphate + CO2 (R03269, EC 4.1.1.36). Catalysed by phosphopantothenoylcysteine decarboxylase / phosphopantothenate---cysteine ligase: MSWHS_2832.
(7) Pantetheine 4'-phosphate => Dephospho-CoA. ATP + Pantetheine 4'-phosphate <=> Diphosphate + Dephospho-CoA (R03035, EC 2.7.7.3). Catalysed by pantetheine-phosphate adenylyltransferase: MSWHS_0672.
(8) Dephospho-CoA => CoA. GTP + Dephospho-CoA <=> GDP + CoA (R12608, EC 2.7.1.237). Catalysed by GTP-dependent dephospho-CoA kinase: MSWHS_2646.

Reaction sequence 17 (genes listed for only part of it)
(1) Tetrahydrofolate => 5,10-Methylenetetrahydrofolate. 5,10-Methylenetetrahydrofolate + Glycine + H2O <=> Tetrahydrofolate + L-Serine (R00945, EC 2.1.2.1). Catalysed by glycine hydroxymethyltransferase: MSWHS_0657.
(2) 5,10-Methylenetetrahydrofolate <=> 5,10-Methenyltetrahydrofolate. 5,10-Methylenetetrahydrofolate + NADP+ <=> 5,10-Methenyltetrahydrofolate + NADPH (R01220, EC 1.5.1.5). Catalysed by methylenetetrahydrofolate dehydrogenase (NADP+) / methenyltetrahydrofolate cyclohydrolase: MSWHS_0656.
(3) 5,10-Methenyltetrahydrofolate <=> 10-Formyltetrahydrofolate. 5,10-Methenyltetrahydrofolate + H2O <=> 10-Formyltetrahydrofolate + H+ (R01655, EC 3.5.4.9). Catalysed by methylenetetrahydrofolate dehydrogenase (NADP+) / methenyltetrahydrofolate cyclohydrolase: MSWHS_0656.
(4) 10-Formyltetrahydrofolate => Tetrahydrofolate. Reaction R00943. No gene is listed for this step.

Further reactions
  Adenylyl-[sulfur-carrier protein] => Thiocarboxy-[sulfur-carrier protein]. [Enzyme]-S-sulfanylcysteine + Adenylyl-[sulfur-carrier protein] + Reduced acceptor <=> AMP + Thiocarboxy-[sulfur-carrier protein] + [Enzyme]-cysteine + Acceptor (R07461, EC 2.8.1.4). Catalysed by tRNA uracil 4-sulfurtransferase: MSWHS_3192.
  4-Hydroxy-3-polyprenylbenzoate => 2-Polyprenylphenol. 2-Polyprenylphenol + CO2 <=> 4-Hydroxy-3-polyprenylbenzoate (R04985, EC 4.1.1.98). Catalysed by flavin prenyltransferase: MSWHS_0472.
  Adenosyl cobyrinate a,c diamide => Adenosyl cobyrinate hexaamide. Adenosyl cobyrinate a,c diamide + 4 L-Glutamine + 4 ATP + 4 H2O <=> Adenosyl cobyrinate hexaamide + 4 L-Glutamate + 4 Orthophosphate + 4 ADP (R05225, EC 6.3.5.10). Catalysed by adenosylcobyric acid synthase: MSWHS_3035.
  Adenosyl cobyrinate hexaamide => Adenosyl cobinamide. ATP + Adenosyl cobyrinate hexaamide + (R)-1-Aminopropan-2-ol <=> ADP + Orthophosphate + Adenosyl cobinamide (R07302, EC 6.3.1.10). Catalysed by adenosylcobinamide-phosphate synthase: MSWHS_2554.
  Adenosyl cobyrinate hexaamide => Adenosyl cobinamide phosphate. Adenosyl cobyrinate hexaamide + D-1-Aminopropan-2-ol O-phosphate + ATP <=> Adenosyl cobinamide phosphate + ADP + Orthophosphate (R06529, EC 6.3.1.10). Catalysed by adenosylcobinamide-phosphate synthase: MSWHS_2554.
  Adenosine-GDP-cobinamide + alpha-Ribazole => Cobamide coenzyme. Cobamide coenzyme + GMP <=> Adenosine-GDP-cobinamide + alpha-Ribazole (R05223, EC 2.7.8.26). Catalysed by adenosylcobinamide-GDP ribazoletransferase: MSWHS_2552.
  L-Formylkynurenine => L-Kynurenine. L-Formylkynurenine + H2O <=> Formate + L-Kynurenine (R01959, EC 3.5.1.9). Catalysed by arylformamidase: MSWHS_0889.
  D-Mannose 1-phosphate => GDP-mannose. GTP + D-Mannose 1-phosphate <=> Diphosphate + GDP-mannose (R00885, EC 2.7.7.13). Catalysed by mannose-1-phosphate guanylyltransferase: MSWHS_0982.
  6-(Hydroxymethyl)-7,8-dihydropterin => Dihydropteroate. 6-(Hydroxymethyl)-7,8-dihydropterin + 4-Aminobenzoate <=> Dihydropteroate + H2O (R03066, EC 2.5.1.15). Catalysed by dihydropteroate synthase: MSWHS_0655.
  6-Hydroxymethyl-7,8-dihydropterin diphosphate => Dihydropteroate. 6-Hydroxymethyl-7,8-dihydropterin diphosphate + 4-Aminobenzoate <=> Diphosphate + Dihydropteroate (R03067, EC 2.5.1.15). Catalysed by dihydropteroate synthase: MSWHS_0655.
  D-Glucose 1-phosphate => UDP-glucose. UTP + D-Glucose 1-phosphate <=> Diphosphate + UDP-glucose (R00289, EC 2.7.7.9). Catalysed by UTP--glucose-1-phosphate uridylyltransferase: MSWHS_2024.
  UDP-glucose => UDP-glucuronate. UDP-glucose + H2O + 2 NAD+ <=> UDP-glucuronate + 2 NADH + 2 H+ (R00286, EC 1.1.1.22). Catalysed by UDPglucose 6-dehydrogenase: MSWHS_2023.
  2-Oxo-3-hydroxy-4-phosphobutanoate <=> O-Phospho-4-hydroxy-L-threonine. O-Phospho-4-hydroxy-L-threonine + 2-Oxoglutarate <=> 2-Oxo-3-hydroxy-4-phosphobutanoate + L-Glutamate (R05085, EC 2.6.1.52). Catalysed by phosphoserine aminotransferase: MSWHS_1722.
  L-Valine <=> 3-Methyl-2-oxobutanoic acid. L-Valine + 2-Oxoglutarate <=> 3-Methyl-2-oxobutanoic acid + L-Glutamate (R01214, EC 2.6.1.42). Catalysed by branched-chain amino acid aminotransferase: MSWHS_2050.
  L-Aspartate => beta-Alanine. L-Aspartate <=> beta-Alanine + CO2 (R00489, EC 4.1.1.11). Catalysed by tyrosine decarboxylase / aspartate 1-decarboxylase: MSWHS_3405.
  D-Ribose 5-phosphate + D-Glyceraldehyde 3-phosphate + L-Glutamine => Pyridoxal phosphate. D-Ribose 5-phosphate + D-Glyceraldehyde 3-phosphate + L-Glutamine <=> Pyridoxal phosphate + L-Glutamate + 3 H2O + Orthophosphate (R10089, EC 4.3.3.6). Catalysed by pyridoxal 5'-phosphate synthase pdxS subunit: MSWHS_1361; pyridoxal 5'-phosphate synthase pdxT subunit: MSWHS_1360.
  Phylloquinone => Phylloquinol. Phylloquinone + NADH + H+ <=> Phylloquinol + NAD+ (R03816, EC 1.6.5.2). Catalysed by NAD(P)H dehydrogenase (quinone): MSWHS_0242; NAD(P)H dehydrogenase (quinone): MSWHS_2885.
  7,8-Dihydroneopterin 3'-triphosphate => 6-Pyruvoyltetrahydropterin. 7,8-Dihydroneopterin 3'-triphosphate <=> 6-Pyruvoyltetrahydropterin + Triphosphate (R04286, EC 4.2.3.12). Catalysed by 6-pyruvoyltetrahydropterin/6-carboxytetrahydropterin synthase: MSWHS_2174.
  4-Methyl-5-(2-phosphooxyethyl)thiazole + 4-Amino-5-hydroxymethyl-2-methylpyrimidine diphosphate => Thiamin monophosphate. 4-Amino-5-hydroxymethyl-2-methylpyrimidine diphosphate + 4-Methyl-5-(2-phosphooxyethyl)thiazole <=> Diphosphate + Thiamin monophosphate (R03223, EC 2.5.1.3). Catalysed by thiamine-phosphate pyrophosphorylase: MSWHS_1541; hydroxymethylpyrimidine kinase / phosphomethylpyrimidine kinase / thiamine-phosphate diphosphorylase: MSWHS_0635.
  Menaquinone => Menaquinol. Menaquinone + H+ + NADH <=> Menaquinol + NAD+ (R02964, EC 1.6.5.2). Catalysed by NAD(P)H dehydrogenase (quinone): MSWHS_0242; NAD(P)H dehydrogenase (quinone): MSWHS_2885.
  NAD+ => NADP+. ATP + NAD+ <=> ADP + NADP+ (R00104, EC 2.7.1.23). Catalysed by NAD+ kinase: MSWHS_1781.
  6-Hydroxymethyl-7,8-dihydropterin diphosphate => N-[(7,8-Dihydropterin-6-yl)methyl]-4-(beta-D-ribofuranosyl)aniline 5'-phosphate. 6-Hydroxymethyl-7,8-dihydropterin diphosphate + 4-(beta-D-Ribofuranosyl)aniline 5'-phosphate <=> N-[(7,8-Dihydropterin-6-yl)methyl]-4-(beta-D-ribofuranosyl)aniline 5'-phosphate + Diphosphate (R10339, EC 2.5.1.105). Catalysed by 7,8-dihydropterin-6-yl-methyl-4-(beta-D-ribofuranosyl)aminobenzene 5'-phosphate synthase: MSWHS_0524, MSWHS_1516.
  4-Amino-5-hydroxymethyl-2-methylpyrimidine => 4-Amino-2-methyl-5-(phosphooxymethyl)pyrimidine. ATP + 4-Amino-5-hydroxymethyl-2-methylpyrimidine <=> ADP + 4-Amino-2-methyl-5-(phosphooxymethyl)pyrimidine (R03471, EC 2.7.1.49). Catalysed by hydroxymethylpyrimidine kinase / phosphomethylpyrimidine kinase / thiamine-phosphate diphosphorylase: MSWHS_0635.
  5-(2-Hydroxyethyl)-4-methylthiazole => 4-Methyl-5-(2-phosphooxyethyl)thiazole. ATP + 5-(2-Hydroxyethyl)-4-methylthiazole <=> ADP + 4-Methyl-5-(2-phosphooxyethyl)thiazole (R04448, EC 2.7.1.50). Catalysed by hydroxyethylthiazole kinase: MSWHS_1540.
  L-Methionine => S-Adenosyl-L-methionine. Orthophosphate + Diphosphate + S-Adenosyl-L-methionine <=> ATP + L-Methionine + H2O (R00177, EC 2.5.1.6). Catalysed by S-adenosylmethionine synthetase: MSWHS_0151, MSWHS_2691.
  Nicotinate => Nicotinate D-ribonucleotide. Nicotinate D-ribonucleotide + Diphosphate + ADP + Orthophosphate <=> Nicotinate + 5-Phospho-alpha-D-ribose 1-diphosphate + ATP + H2O + H+ (R01724, EC 6.3.4.21). Catalysed by nicotinate phosphoribosyltransferase: MSWHS_1172.
  5,6,7,8-Tetrahydromethanopterin => Tetrahydrosarcinapterin. ATP + 5,6,7,8-Tetrahydromethanopterin + L-Glutamate <=> ADP + Orthophosphate + Tetrahydrosarcinapterin (R09594, EC 6.3.2.33). Catalysed by tetrahydromethanopterin:alpha-L-glutamate ligase: MSWHS_3023.
  L-Cysteine => [Enzyme]-S-sulfanylcysteine. [Enzyme]-cysteine + L-Cysteine <=> [Enzyme]-S-sulfanylcysteine + L-Alanine (R07460, EC 2.8.1.7). Catalysed by cysteine desulfurase: MSWHS_2439, MSWHS_3025.
  7,8-Dihydromethanopterin => 5,6,7,8-Tetrahydromethanopterin. 5,6,7,8-Tetrahydromethanopterin + Acceptor <=> 7,8-Dihydromethanopterin + Reduced acceptor (R10802, EC 1.5.99.15). Catalysed by dihydromethanopterin reductase (acceptor): MSWHS_0457.

This pathway is Biosynthesis of cofactors - Methanosarcina sp. WWM596.
KEGG pathway meq01240
Class: Pathway map

Modules complete in this genome
  Adenine ribonucleotide biosynthesis, IMP => ADP,ATP (M00049)
  De novo pyrimidine biosynthesis, glutamine (+ PRPP) => UMP (M00051)
  Pyrimidine ribonucleotide biosynthesis, UMP => UDP/UTP,CDP/CTP (M00052)
  F420 biosynthesis, archaea (M00378)
  2-Oxocarboxylic acid chain extension, 2-oxoglutarate => 2-oxoadipate => 2-oxopimelate => 2-oxosuberate (M00608)
  Heme biosynthesis, archaea, siroheme => heme (M00847)
  Coenzyme F430 biosynthesis, sirohydrochlorin => coenzyme F430 (M00836)
  Molybdenum cofactor biosynthesis, GTP => molybdenum cofactor (M00880)
  Pyridoxal phosphate biosynthesis, R5P + glyceraldehyde-3P + glutamine => pyridoxal-P (M00916)
  Methanofuran biosynthesis (M00935)
  Thiamine biosynthesis, archaea, AIR (+ NAD+) => TMP/TPP (M00896)
